One subsystem of KBase model GCF_000009125.1, a genome-scale metabolic model of Ralstonia pseudosolanacearum GMI1000: 3 reactions and 3 genes.
The model file names no subsystems; reactions are grouped by the subsystem or pathway that their identifiers have in BiGG, VMH, KEGG or MetaCyc, so a group may be only a fragment of its pathway.

1. ATP:D-fructose-1-phosphate 6-phosphotransferase, EC 2.7.1.56
   ATP + D-fructose-1-phosphate <=> ADP + H+ + D-fructose-1,6-bisphosphate  (cytosol)
   Genes: RS_RS14315

2. D-Fructose 1-phosphate D-glyceraldehyde-3-phosphate-lyase, EC 4.1.2.13
   D-fructose-1-phosphate <=> Glycerone-phosphate + D-Glyceraldehyde  (cytosol)
   Genes: RS_RS02870

3. D-Mannose 6-phosphate 1,6-phosphomutase, EC 5.4.2.8
   D-mannose-6-phosphate <=> D-Mannose1-phosphate  (cytosol)
   Genes: RS_RS03475

Genes: RS_RS14315, RS_RS02870, RS_RS03475

Subsystem: Fructose and mannose metabolism